A KEGG organism pathway
Organism: Sinorhizobium meliloti Rm41 (Prokaryotes > Bacteria > Alphaproteobacteria > Sinorhizobium)
Projected from a reference pathway through KEGG orthologs, so not all of it need apply to this organism.

Reaction sequence 1
1. L-Leucine <=> 4-Methyl-2-oxopentanoate. L-Leucine + 2-Oxoglutarate <=> 4-Methyl-2-oxopentanoate + L-Glutamate (R01090, EC 2.6.1.42). Catalysed by branched-chain amino acid aminotransferase: ilvE2 (BN406_00628), ilvE (BN406_03352).
2. 4-Methyl-2-oxopentanoate + Enzyme N6-(lipoyl)lysine => [Dihydrolipoyllysine-residue (2-methylpropanoyl)transferase] S-(3-methylbutanoyl)dihydrolipoyllysine. 4-Methyl-2-oxopentanoate + Thiamin diphosphate <=> 3-Methyl-1-hydroxybutyl-ThPP + CO2 (R07601, EC 1.2.4.4). Catalysed by 2-oxoisovalerate dehydrogenase E1 component subunit alpha: bkdA1 (BN406_02789); 2-oxoisovalerate dehydrogenase E1 component subunit beta: bkdA2 (BN406_02790); 2-oxoisovalerate dehydrogenase E1 component: BN406_05113. Then: 3-Methyl-1-hydroxybutyl-ThPP + Enzyme N6-(lipoyl)lysine <=> [Dihydrolipoyllysine-residue (2-methylpropanoyl)transferase] S-(3-methylbutanoyl)dihydrolipoyllysine + Thiamin diphosphate (R07602, EC 1.2.4.4). Catalysed by 2-oxoisovalerate dehydrogenase E1 component subunit alpha: bkdA1; 2-oxoisovalerate dehydrogenase E1 component subunit beta: bkdA2; 2-oxoisovalerate dehydrogenase E1 component: BN406_05113.
3. [Dihydrolipoyllysine-residue (2-methylpropanoyl)transferase] S-(3-methylbutanoyl)dihydrolipoyllysine => 3-Methylbutanoyl-CoA + Enzyme N6-(dihydrolipoyl)lysine. 3-Methylbutanoyl-CoA + Enzyme N6-(dihydrolipoyl)lysine <=> CoA + [Dihydrolipoyllysine-residue (2-methylpropanoyl)transferase] S-(3-methylbutanoyl)dihydrolipoyllysine (R04097, EC 2.3.1.168). Catalysed by 2-oxoisovalerate dehydrogenase E2 component (dihydrolipoyl transacylase): bkdB (BN406_02791).
4. Enzyme N6-(dihydrolipoyl)lysine => Enzyme N6-(lipoyl)lysine. Enzyme N6-(dihydrolipoyl)lysine + NAD+ <=> Enzyme N6-(lipoyl)lysine + NADH + H+ (R07618, EC 1.8.1.4). Catalysed by dihydrolipoyl dehydrogenase: lpdA (BN406_01183), lpdV (BN406_02792), LPD2 (BN406_02904), lpdA (BN406_06654).
5. From the product of step 3: 3-Methylbutanoyl-CoA => 3-Methylcrotonyl-CoA. 3-Methylbutanoyl-CoA + FAD <=> 3-Methylcrotonyl-CoA + FADH2 (R04095, EC 1.3.8.4, 1.3.8.7). Catalysed by acyl-CoA dehydrogenase: yngJ (BN406_02075); isovaleryl-CoA dehydrogenase: IVD1 (BN406_05952).
6. 3-Methylcrotonyl-CoA => 3-Methylglutaconyl-CoA. ATP + 3-Methylcrotonyl-CoA + HCO3- <=> ADP + Orthophosphate + 3-Methylglutaconyl-CoA (R04138, EC 6.4.1.4). Catalysed by 3-methylcrotonyl-CoA carboxylase alpha subunit: MCCC1 (BN406_05949); 3-methylcrotonyl-CoA carboxylase beta subunit: Mccc2 (BN406_05951).
7. 3-Methylglutaconyl-CoA <=> (S)-3-Hydroxy-3-methylglutaryl-CoA. (S)-3-Hydroxy-3-methylglutaryl-CoA <=> 3-Methylglutaconyl-CoA + H2O (R02085, EC 4.2.1.18). Catalysed by methylglutaconyl-CoA hydratase: eccH2 (BN406_05947).
8. (S)-3-Hydroxy-3-methylglutaryl-CoA => Acetoacetate. (S)-3-Hydroxy-3-methylglutaryl-CoA <=> Acetyl-CoA + Acetoacetate (R01360, EC 4.1.3.4). Catalysed by hydroxymethylglutaryl-CoA lyase: HMGCL (BN406_05948).

Reaction sequence 2
1. Propanoyl-CoA => (S)-Methylmalonyl-CoA. ATP + Propanoyl-CoA + HCO3- <=> ADP + Orthophosphate + (S)-Methylmalonyl-CoA (R01859, EC 6.4.1.3). Catalysed by propionyl-CoA carboxylase alpha subunit: Pcca (BN406_05250); propionyl-CoA carboxylase beta subunit: PCCB (BN406_05251); acetyl-CoA/propionyl-CoA/long-chain acyl-CoA carboxylase, biotin carboxylase, biotin carboxyl carrier protein: bccA (BN406_06793).
2. (S)-Methylmalonyl-CoA <=> (R)-Methylmalonyl-CoA. (R)-Methylmalonyl-CoA <=> (S)-Methylmalonyl-CoA (R02765, EC 5.1.99.1). Catalysed by methylmalonyl-CoA/ethylmalonyl-CoA epimerase: BN406_01017.
3. (R)-Methylmalonyl-CoA <=> Succinyl-CoA (R00833, EC 5.4.99.2). Catalysed by methylmalonyl-CoA mutase: bhbA (BN406_05249).

Further reactions
- 3-Methyl-2-oxobutanoic acid + Thiamin diphosphate => 2-Methyl-1-hydroxypropyl-ThPP. 3-Methyl-2-oxobutanoic acid + Thiamin diphosphate <=> 2-Methyl-1-hydroxypropyl-ThPP + CO2 (R07599, EC 1.2.4.4). Catalysed by 2-oxoisovalerate dehydrogenase E1 component subunit alpha: bkdA1; 2-oxoisovalerate dehydrogenase E1 component subunit beta: bkdA2; 2-oxoisovalerate dehydrogenase E1 component: BN406_05113.
- 2-Methyl-1-hydroxypropyl-ThPP + Enzyme N6-(lipoyl)lysine <=> [Dihydrolipoyllysine-residue (2-methylpropanoyl)transferase] S-(2-methylpropanoyl)dihydrolipoyllysine + Thiamin diphosphate (R07600, EC 1.2.4.4). Catalysed by 2-oxoisovalerate dehydrogenase E1 component subunit alpha: bkdA1; 2-oxoisovalerate dehydrogenase E1 component subunit beta: bkdA2; 2-oxoisovalerate dehydrogenase E1 component: BN406_05113.
- (S)-3-Methyl-2-oxopentanoic acid + Thiamin diphosphate => 2-Methyl-1-hydroxybutyl-ThPP. (S)-3-Methyl-2-oxopentanoic acid + Thiamin diphosphate <=> 2-Methyl-1-hydroxybutyl-ThPP + CO2 (R07603, EC 1.2.4.4). Catalysed by 2-oxoisovalerate dehydrogenase E1 component subunit alpha: bkdA1; 2-oxoisovalerate dehydrogenase E1 component subunit beta: bkdA2; 2-oxoisovalerate dehydrogenase E1 component: BN406_05113.
- Enzyme N6-(lipoyl)lysine + 2-Methyl-1-hydroxybutyl-ThPP => [Dihydrolipoyllysine-residue (2-methylpropanoyl)transferase] S-(2-methylbutanoyl)dihydrolipoyllysine + Thiamin diphosphate. 2-Methyl-1-hydroxybutyl-ThPP + Enzyme N6-(lipoyl)lysine <=> [Dihydrolipoyllysine-residue (2-methylpropanoyl)transferase] S-(2-methylbutanoyl)dihydrolipoyllysine + Thiamin diphosphate (R07604, EC 1.2.4.4). Catalysed by 2-oxoisovalerate dehydrogenase E1 component subunit alpha: bkdA1; 2-oxoisovalerate dehydrogenase E1 component subunit beta: bkdA2; 2-oxoisovalerate dehydrogenase E1 component: BN406_05113.
- [Dihydrolipoyllysine-residue (2-methylpropanoyl)transferase] S-(2-methylbutanoyl)dihydrolipoyllysine => (S)-2-Methylbutanoyl-CoA + Enzyme N6-(dihydrolipoyl)lysine. (S)-2-Methylbutanoyl-CoA + Enzyme N6-(dihydrolipoyl)lysine <=> CoA + [Dihydrolipoyllysine-residue (2-methylpropanoyl)transferase] S-(2-methylbutanoyl)dihydrolipoyllysine (R03174, EC 2.3.1.168). Catalysed by 2-oxoisovalerate dehydrogenase E2 component (dihydrolipoyl transacylase): bkdB.
- (S)-2-Methylbutanoyl-CoA => 2-Methylbut-2-enoyl-CoA. (S)-2-Methylbutanoyl-CoA + Acceptor <=> 2-Methylbut-2-enoyl-CoA + Reduced acceptor (R03172, EC 1.3.8.7). Catalysed by acyl-CoA dehydrogenase: yngJ.
- 2-Methylbut-2-enoyl-CoA => (2S,3S)-3-Hydroxy-2-methylbutanoyl-CoA. (2S,3S)-3-Hydroxy-2-methylbutanoyl-CoA <=> 2-Methylbut-2-enoyl-CoA + H2O (R04204, EC 4.2.1.17). Catalysed by enoyl-CoA hydratase: fadB1 (BN406_03498); 3-hydroxyacyl-CoA dehydrogenase / enoyl-CoA hydratase / 3-hydroxybutyryl-CoA epimerase: fadB (BN406_00165).
- (2S,3S)-3-Hydroxy-2-methylbutanoyl-CoA <=> 2-Methylacetoacetyl-CoA. (2S,3S)-3-Hydroxy-2-methylbutanoyl-CoA + NAD+ <=> 2-Methylacetoacetyl-CoA + NADH + H+ (R04203, EC 1.1.1.35). Catalysed by 3-hydroxyacyl-CoA dehydrogenase / enoyl-CoA hydratase / 3-hydroxybutyryl-CoA epimerase: fadB.
- Acetyl-CoA <=> Acetoacetyl-CoA. 2 Acetyl-CoA <=> CoA + Acetoacetyl-CoA (R00238, EC 2.3.1.9). Catalysed by acetyl-CoA C-acetyltransferase: fadA (BN406_00166), vraB (BN406_00541), BN406_01442, phbA (BN406_03063), thlA (BN406_04528).
- [Dihydrolipoyllysine-residue (2-methylpropanoyl)transferase] S-(2-methylpropanoyl)dihydrolipoyllysine => 2-Methylpropanoyl-CoA + Enzyme N6-(dihydrolipoyl)lysine. 2-Methylpropanoyl-CoA + Enzyme N6-(dihydrolipoyl)lysine <=> CoA + [Dihydrolipoyllysine-residue (2-methylpropanoyl)transferase] S-(2-methylpropanoyl)dihydrolipoyllysine (R02662, EC 2.3.1.168). Catalysed by 2-oxoisovalerate dehydrogenase E2 component (dihydrolipoyl transacylase): bkdB.
- 2-Methylpropanoyl-CoA => 2-Methylprop-2-enoyl-CoA. 2-Methylpropanoyl-CoA + Acceptor <=> 2-Methylprop-2-enoyl-CoA + Reduced acceptor (R02661, EC 1.3.8.7). Catalysed by acyl-CoA dehydrogenase: yngJ.
- 2-Methylprop-2-enoyl-CoA => (S)-3-Hydroxyisobutyryl-CoA. 2-Methylprop-2-enoyl-CoA + H2O <=> (S)-3-Hydroxyisobutyryl-CoA (R04224, EC 4.2.1.17). Catalysed by enoyl-CoA hydratase: fadB1; 3-hydroxyacyl-CoA dehydrogenase / enoyl-CoA hydratase / 3-hydroxybutyryl-CoA epimerase: fadB.
- (S)-3-Hydroxyisobutyrate <=> (S)-Methylmalonate semialdehyde. (S)-3-Hydroxyisobutyrate + NAD+ <=> (S)-Methylmalonate semialdehyde + NADH + H+ (R05066, EC 1.1.1.31). Catalysed by 3-hydroxyisobutyrate dehydrogenase: mmsB (BN406_05255).
- (S)-Methylmalonate semialdehyde => Methylmalonate. (S)-Methylmalonate semialdehyde + NAD+ + H2O <=> Methylmalonate + NADH + H+ (R03869, EC 1.2.1.3). Catalysed by aldehyde dehydrogenase (NAD+): BN406_02352, BN406_03510, BN406_03712, aldA (BN406_04757), BN406_05853.
- Methylmalonate => (R)-Methylmalonyl-CoA. Methylmalonate + CoA + ATP <=> (R)-Methylmalonyl-CoA + AMP + Diphosphate (R03383, EC 6.2.1.-). Catalysed by malonyl-CoA/methylmalonyl-CoA synthetase: BN406_05001.
- 3-Methylcrotonyl-CoA <=> 3-Hydroxyisovaleryl-CoA. 3-Hydroxyisovaleryl-CoA <=> 3-Methylcrotonyl-CoA + H2O (R04137, EC 4.2.1.17). Catalysed by enoyl-CoA hydratase: fadB1; 3-hydroxyacyl-CoA dehydrogenase / enoyl-CoA hydratase / 3-hydroxybutyryl-CoA epimerase: fadB.
- Acetoacetate => Acetoacetyl-CoA. ATP + Acetoacetate + CoA <=> AMP + Diphosphate + Acetoacetyl-CoA (R01357, EC 6.2.1.16). Catalysed by acetoacetyl-CoA synthetase: acsA1 (BN406_00344).
- L-Valine <=> 3-Methyl-2-oxobutanoic acid. L-Valine + 2-Oxoglutarate <=> 3-Methyl-2-oxobutanoic acid + L-Glutamate (R01214, EC 2.6.1.42). Catalysed by branched-chain amino acid aminotransferase: ilvE2, ilvE.
- 2-Methyl-3-oxopropanoate => Propanoyl-CoA. 2-Methyl-3-oxopropanoate + CoA + NAD+ <=> Propanoyl-CoA + CO2 + NADH + H+ (R00922, EC 1.2.1.27). Catalysed by malonate-semialdehyde dehydrogenase (acetylating) / methylmalonate-semialdehyde dehydrogenase: mmsA (BN406_00351).
- L-Isoleucine <=> (S)-3-Methyl-2-oxopentanoic acid. L-Isoleucine + 2-Oxoglutarate <=> (S)-3-Methyl-2-oxopentanoic acid + L-Glutamate (R02199, EC 2.6.1.42). Catalysed by branched-chain amino acid aminotransferase: ilvE2, ilvE.
- L-3-Aminoisobutanoate <=> (S)-Methylmalonate semialdehyde. L-Alanine + (S)-Methylmalonate semialdehyde <=> Pyruvate + L-3-Aminoisobutanoate (R04187, EC 2.6.1.18). Catalysed by beta-alanine--pyruvate transaminase: BN406_02253, BN406_03089.

This pathway is Valine, leucine and isoleucine degradation - Sinorhizobium meliloti Rm41.
KEGG pathway smi00280
Class: Metabolism > Amino acid metabolism

Modules complete in this genome
- Leucine degradation, leucine => acetoacetate + acetyl-CoA (M00036)
- Propanoyl-CoA metabolism, propanoyl-CoA => succinyl-CoA (M00741)
